SRR9274669.asm1 (Gibbons-Lab/2021_microbiome_course_data): NAD Metabolism
Organism: an organism or community that the file does not name
5 reactions and 3 genes.
The model file names no subsystems; reactions are grouped by the subsystem or pathway that their identifiers have in BiGG, VMH, KEGG or MetaCyc, so a group may be only a fragment of its pathway.

reaction | equation | compartment | EC | gene rule | PMID
NADS2: Nicotinate-mononucleotide adenylyltransferase | ATP + Deamino-NAD+ + L-Glutamine + H2O => AMP + L-Glutamate + H+ + Nicotinamide adenine dinucleotide + Diphosphate | cytosol | 6.3.5.1 | k141_154_1 | -
NMNHYD: Nicotinamide ribonucleotide phosphohydrolase | H2O + NMN => Phosphate + N Ribosylnicotinamide | cytosol | 3.1.3.-, 3.1.3.5 | k141_264_15 | -
PNP: Purine nucleoside phosphorylase | Phosphate + N Ribosylnicotinamide <=> H+ + Nicotinamide + Alpha-D-Ribose 1-phosphate | cytosol | 2.4.2.1 | k141_57_15 | -
NP1: Nucleotide phosphatase | H+ + Nicotinate + Alpha-D-Ribose 1-phosphate => Nicotinate D-ribonucleoside + Phosphate | cytosol | 2.4.2.1 | k141_57_15 | -
NT5C: 5'-nucleotidase | H2O + Nicotinate D-ribonucleotide => Nicotinate D-ribonucleoside + Phosphate | cytosol | 3.1.3.-, 3.1.3.5 | k141_264_15 | -